AGORA2 Escherichia coli 83972: genome-scale metabolic model of Escherichia coli 83972 (version 2.01)
AGORA2 reconstructs the metabolism of human-associated microbes: drafts from KBase/ModelSEED refined with the DEMETER pipeline (Heinken et al. 2023, PMID 36658342).

The model has 3563 reactions, 3097 metabolites and 1449 genes. Metabolites by compartment: cytosol 1995, extracellular space 551, periplasm 551.

Subsystems (reactions, genes):
- Transport, periplasmatic: 1138, 0
- Exchange/demand reaction: 572, 114
- Glycerophospholipid metabolism: 204, 77
- Drug metabolism: 182, 4
- Fatty acid synthesis: 133, 15
- Nucleotide interconversion: 86, 77
- Arginine and proline metabolism: 45, 72
- Cell wall biosynthesis: 40, 39
- Reactions with no subsystem: 39, 18
- Glycolysis/gluconeogenesis: 38, 71
- Pyruvate metabolism: 34, 82
- Xenobiotics metabolism: 34, 41
- Valine, leucine, and isoleucine metabolism: 32, 40
- Pentose phosphate pathway: 31, 50
- Lipopolysaccharide biosynthesis: 31, 35
- Pentose and glucuronate interconversions: 30, 61
- Methionine and cysteine metabolism: 30, 44
- Folate metabolism: 29, 32
- Fructose and mannose metabolism: 29, 61
- Ubiquinone and other terpenoid-quinone biosynthesis: 28, 17
- Citric acid cycle: 26, 46
- Starch and sucrose metabolism: 26, 28
- Flavonoid, isoflavonoid, and polyphenol metabolism: 23, 21
- Glycine, serine, alanine, and threonine metabolism: 23, 43
- Pyrimidine synthesis: 23, 22
- Fatty acid oxidation: 22, 25
- Lysine metabolism: 21, 25
- Glyoxylate and dicarboxylate metabolism: 20, 40
- Vitamin B12 metabolism: 20, 13
- NAD metabolism: 20, 31
- Terpenoid backbone biosynthesis: 20, 17
- Phenylalanine metabolism: 20, 28
- Biotin metabolism: 19, 12
- Tryptophan metabolism: 18, 28
- Aminosugar metabolism: 18, 36
- Peptide metabolism: 18, 10
- Purine catabolism: 17, 27
- Pyrimidine catabolism: 16, 22
- Propanoate metabolism: 16, 33
- Miscellaneous: 16, 28
- Vitamin B2 metabolism: 16, 23
- Histidine metabolism: 16, 18
- Vitamin B6 metabolism: 15, 22
- Sulfur metabolism: 15, 24
- Thiamine metabolism: 15, 23
- Galactose metabolism: 15, 24
- CoA synthesis: 13, 12
- Purine synthesis: 13, 14
- Sphingolipid metabolism: 13, 8
- Glutathione metabolism: 12, 23
- Glutamate metabolism: 12, 19
- Alanine and aspartate metabolism: 12, 19
- Butanoate metabolism: 11, 13
- Inositol phosphate metabolism: 11, 10
- Tyrosine metabolism: 9, 22
- Heme synthesis: 9, 11
- Ascorbate and aldarate metabolism: 8, 13
- Beta-alanine metabolism: 8, 18
- Urea cycle: 8, 18
- N-glycan degradation: 7, 8
- Bile acid metabolism: 6, 2
- Nucleotide sugar metabolism: 6, 21
- Others: 6, 8
- Methane metabolism: 5, 6
- Plant polysaccharide degradation: 5, 4
- Cholesterol metabolism: 5, 5
- O-glycan degradation: 5, 3
- Unassigned: 5, 8
- Aminobenzoate degradation: 4, 7
- Nucleotide salvage pathway: 4, 6
- Phenylpropanoid biosynthesis: 4, 2
- Squalene and cholesterol synthesis: 4, 7
- Primary amine metabolism: 4, 6
- Geraniol degradation: 4, 11
- Nitrogen metabolism: 4, 4
- Vitamin A metabolism: 4, 14
- Zeatin biosynthesis: 3, 4
- Fluorobenzoate degradation: 3, 1
- Benzoate degradation: 3, 2
- Steroid metabolism: 3, 5
- Tetrahydrobiopterin metabolism: 3, 2
- Fatty acid biosynthesis: 3, 2
- Taurine and hypotaurine metabolism: 3, 7
- ROS detoxification: 3, 8
- Toluene degradation: 2, 3
- Atrazine degradation: 2, 2
- Oxidative phosphorylation: 2, 3
- Biosynthesis of siderophore group nonribosomal peptides: 2, 5
- Diterpenoid biosynthesis: 2, 1
- tRNA Charging: 2, 3
- Bile acid synthesis: 2, 12
- Histone phosphorylation: 2, 5
- Limonene and pinene degradation: 2, 3
- Naphthalene degradation: 2, 5
- CoA catabolism: 2, 3
- Isoquinoline alkaloid biosynthesis: 2, 2
- Selenoamino acid metabolism: 2, 6
- Carbon fixation pathways in prokaryotes: 1, 5
- Glycine, serine and threonine metabolism: 1, 1
- Ether lipid metabolism: 1, 1
- Transport, extracellular: 1, 0
- C5-branched dibasic acid metabolism: 1, 2
- Nicotine degradation: 1, 1
- Heparan sulfate degradation: 1, 1
- Glycosphingolipid metabolism: 1, 2
- Arachidonic acid metabolism: 1, 2
- D-Arginine and D-ornithine metabolism: 1, 2
- Cyanoamino acid metabolism: 1, 2
- Lipoate metabolism: 1, 2
- Carbon fixation in photosynthetic organisms: 1, 1